Pyruvate metabolism in Lacticaseibacillus paracasei subsp. paracasei Lpp227
Subsystem of Lactobacillus paracasei subsp. paracasei Lpp227 (Tjmoutinho/Lactobacillus), a genome-scale metabolic model of Lacticaseibacillus paracasei subsp. paracasei Lpp227. It holds 11 reactions and 18 genes.
The model file names no subsystems; reactions are grouped by the subsystem or pathway that their identifiers have in BiGG, VMH, KEGG or MetaCyc, so a group may be only a fragment of its pathway.

- 2 Cytochrome c3+ + D-Lactate <=> Pyruvate + 2 H+ + 2 Cytochrome c2+ in the cytosol. (R)-Lactate:ferricytochrome-c 2-oxidoreductase (EC 1.1.2.4), encoded by 1256214_._3_._peg_._1303 or 1256214_._3_._peg_._2571.
- O2 + Phosphate + Pyruvate + H+ => CO2 + H2O2 + Acetylphosphate in the cytosol. Pyruvate:oxygen 2-oxidoreductase (phosphorylating) (EC 1.2.3.3), encoded by 1256214_._3_._peg_._708.
- NAD + D-Lactate <=> NADH + Pyruvate + H+ in the cytosol. (R)-Lactate:NAD+ oxidoreductase (EC 1.1.1.28), encoded by (1256214_._3_._peg_._1303 or 1256214_._3_._peg_._2571) or (1256214_._3_._peg_._1303 or 1256214_._3_._peg_._2571).
- 2 Cytochrome c3+ + L-Lactate <=> Pyruvate + 2 H+ + 2 Cytochrome c2+ in the cytosol. (S)-Lactate:ferricytochrome-c 2-oxidoreductase (EC 1.1.2.3), encoded by 1256214_._3_._peg_._2598 or 1256214_._3_._peg_._2736 or 1256214_._3_._peg_._458 or 1256214_._3_._peg_._872.
- ATP + Phosphate + Pyruvate <=> PPi + AMP + Phosphoenolpyruvate + 2 H+ in the cytosol. ATP:pyruvate,phosphate phosphotransferase (EC 2.7.9.1), encoded by 1256214_._3_._peg_._362.
- Acetyl-CoA + Formate <=> CoA + Pyruvate in the cytosol. Acetyl-CoA:formate C-acetyltransferase (EC 2.3.1.54), encoded by 1256214_._3_._peg_._691 or 1256214_._3_._peg_._689.
- Oxaloacetate + H+ => CO2 + Pyruvate in the cytosol. oxaloacetate carboxy-lyase (pyruvate-forming) (EC 1.1.1.38, 1.1.1.40, 4.1.1.112), encoded by 1256214_._3_._peg_._1039 or 1256214_._3_._peg_._1764.
- H2O + NAD + L-Lactaldehyde <=> NADH + 2 H+ + L-Lactate in the cytosol. (S)-lactaldehyde:NAD+ oxidoreductase (EC 1.2.1.-, 1.2.1.21, 1.2.1.22), encoded by 1256214_._3_._peg_._1748.
- L-Lactate <=> Formate + Acetaldehyde in the cytosol. (S)-lactate acetaldehyde-lyase (formate-forming) (EC 4.1.2.36), encoded by 1256214_._3_._peg_._1976 or 1256214_._3_._peg_._2601.
- NAD + L-Malate => NADH + CO2 + Pyruvate in the cytosol. (S)-malate:NAD+ oxidoreductase (decarboxylating) (EC 1.1.1.38, 1.1.1.39), encoded by 1256214_._3_._peg_._1132.
- NADP + L-Malate => NADPH + CO2 + Pyruvate in the cytosol. (S)-Malate:NADP+ oxidoreductase(oxaloacetate-decarboxylating) (EC 1.1.1.40), encoded by 1256214_._3_._peg_._2124 or 1256214_._3_._peg_._2125.